Transport [erm, vm] in Saccharomyces cerevisiae S288C
Subsystem of Model Exported from COBRA Toolbox (hongzhonglu/yeast_GEM_multi_omics_analysis), a genome-scale metabolic model of Saccharomyces cerevisiae S288C. It holds 40 reactions.

1. phosphatidate (1-16:0, 2-16:1) transport, ER membrane-vacuolar membrane
   phosphatidate (1-16:0, 2-16:1) (s_2954) <-> phosphatidate (1-16:0, 2-16:1) (s_2975)  (cytoplasm)

2. phosphatidate (1-16:1, 2-16:1) transport, ER membrane-vacuolar membrane
   phosphatidate (1-16:1, 2-16:1) (s_2956) <-> phosphatidate (1-16:1, 2-16:1) (s_2981)  (cytoplasm)

3. phosphatidate (1-18:0, 2-16:1) transport, ER membrane-vacuolar membrane
   phosphatidate (1-18:0, 2-16:1) (s_2958) <-> phosphatidate (1-18:0, 2-16:1) (s_2985)  (cytoplasm)

4. phosphatidate (1-18:1, 2-16:1) transport, ER membrane-vacuolar membrane
   phosphatidate (1-18:1, 2-16:1) (s_2960) <-> phosphatidate (1-18:1, 2-16:1) (s_2989)  (cytoplasm)

5. phosphatidate (1-16:0, 2-18:1) transport, ER membrane-vacuolar membrane
   phosphatidate (1-16:0, 2-18:1) (s_2955) <-> phosphatidate (1-16:0, 2-18:1) (s_2979)  (cytoplasm)

6. phosphatidate (1-16:1, 2-18:1) transport, ER membrane-vacuolar membrane
   phosphatidate (1-16:1, 2-18:1) (s_2957) <-> phosphatidate (1-16:1, 2-18:1) (s_2983)  (cytoplasm)

7. phosphatidate (1-18:0, 2-18:1) transport, ER membrane-vacuolar membrane
   phosphatidate (1-18:0, 2-18:1) (s_2959) <-> phosphatidate (1-18:0, 2-18:1) (s_2987)  (cytoplasm)

8. phosphatidate (1-18:1, 2-18:1) transport, ER membrane-vacuolar membrane
   phosphatidate (1-18:1, 2-18:1) (s_2961) <-> phosphatidate (1-18:1, 2-18:1) (s_2991)  (cytoplasm)

9. 1-phosphatidyl-1D-myo-inositol (1-16:0, 2-16:1) transport, ER membrane-vacuolar membrane
   1-phosphatidyl-1D-myo-inositol (1-16:0, 2-16:1) (s_3118) <-> 1-phosphatidyl-1D-myo-inositol (1-16:0, 2-16:1) (s_3340)  (cytoplasm)

10. 1-phosphatidyl-1D-myo-inositol (1-16:1, 2-16:1) transport, ER membrane-vacuolar membrane
   1-phosphatidyl-1D-myo-inositol (1-16:1, 2-16:1) (s_3119) <-> 1-phosphatidyl-1D-myo-inositol (1-16:1, 2-16:1) (s_3344)  (cytoplasm)

11. 1-phosphatidyl-1D-myo-inositol (1-18:0, 2-16:1) transport, ER membrane-vacuolar membrane
   1-phosphatidyl-1D-myo-inositol (1-18:0, 2-16:1) (s_3120) <-> 1-phosphatidyl-1D-myo-inositol (1-18:0, 2-16:1) (s_3346)  (cytoplasm)

12. 1-phosphatidyl-1D-myo-inositol (1-18:1, 2-16:1) transport, ER membrane-vacuolar membrane
   1-phosphatidyl-1D-myo-inositol (1-18:1, 2-16:1) (s_3121) <-> 1-phosphatidyl-1D-myo-inositol (1-18:1, 2-16:1) (s_3348)  (cytoplasm)

13. 1-phosphatidyl-1D-myo-inositol (1-16:0, 2-18:1) transport, ER membrane-vacuolar membrane
   1-phosphatidyl-1D-myo-inositol (1-16:0, 2-18:1) (s_3122) <-> 1-phosphatidyl-1D-myo-inositol (1-16:0, 2-18:1) (s_3350)  (cytoplasm)

14. 1-phosphatidyl-1D-myo-inositol (1-16:1, 2-18:1) transport, ER membrane-vacuolar membrane
   1-phosphatidyl-1D-myo-inositol (1-16:1, 2-18:1) (s_3123) <-> 1-phosphatidyl-1D-myo-inositol (1-16:1, 2-18:1) (s_3352)  (cytoplasm)

15. 1-phosphatidyl-1D-myo-inositol (1-18:0, 2-18:1) transport, ER membrane-vacuolar membrane
   1-phosphatidyl-1D-myo-inositol (1-18:0, 2-18:1) (s_3124) <-> 1-phosphatidyl-1D-myo-inositol (1-18:0, 2-18:1) (s_3354)  (cytoplasm)

16. 1-phosphatidyl-1D-myo-inositol (1-18:1, 2-18:1) transport, ER membrane-vacuolar membrane
   1-phosphatidyl-1D-myo-inositol (1-18:1, 2-18:1) (s_3125) <-> 1-phosphatidyl-1D-myo-inositol (1-18:1, 2-18:1) (s_3356)  (cytoplasm)

17. phosphatidyl-L-serine (1-16:0, 2-16:1) transport, ER membrane-vacuolar membrane
   phosphatidyl-L-serine (1-16:0, 2-16:1) (s_3109) <-> phosphatidyl-L-serine (1-16:0, 2-16:1) (s_3163)  (cytoplasm)

18. phosphatidyl-L-serine (1-16:1, 2-16:1) transport, ER membrane-vacuolar membrane
   phosphatidyl-L-serine (1-16:1, 2-16:1) (s_3110) <-> phosphatidyl-L-serine (1-16:1, 2-16:1) (s_3167)  (cytoplasm)

19. phosphatidyl-L-serine (1-18:0, 2-16:1) transport, ER membrane-vacuolar membrane
   phosphatidyl-L-serine (1-18:0, 2-16:1) (s_3111) <-> phosphatidyl-L-serine (1-18:0, 2-16:1) (s_3169)  (cytoplasm)

20. phosphatidyl-L-serine (1-18:1, 2-16:1) transport, ER membrane-vacuolar membrane
   phosphatidyl-L-serine (1-18:1, 2-16:1) (s_3112) <-> phosphatidyl-L-serine (1-18:1, 2-16:1) (s_3171)  (cytoplasm)

21. phosphatidyl-L-serine (1-16:0, 2-18:1) transport, ER membrane-vacuolar membrane
   phosphatidyl-L-serine (1-16:0, 2-18:1) (s_3113) <-> phosphatidyl-L-serine (1-16:0, 2-18:1) (s_3173)  (cytoplasm)

22. phosphatidyl-L-serine (1-16:1, 2-18:1) transport, ER membrane-vacuolar membrane
   phosphatidyl-L-serine (1-16:1, 2-18:1) (s_3114) <-> phosphatidyl-L-serine (1-16:1, 2-18:1) (s_3175)  (cytoplasm)

23. phosphatidyl-L-serine (1-18:0, 2-18:1) transport, ER membrane-vacuolar membrane
   phosphatidyl-L-serine (1-18:0, 2-18:1) (s_3115) <-> phosphatidyl-L-serine (1-18:0, 2-18:1) (s_3177)  (cytoplasm)

24. phosphatidyl-L-serine (1-18:1, 2-18:1) transport, ER membrane-vacuolar membrane
   phosphatidyl-L-serine (1-18:1, 2-18:1) (s_3116) <-> phosphatidyl-L-serine (1-18:1, 2-18:1) (s_3179)  (cytoplasm)

25. phosphatidylethanolamine (1-16:0, 2-16:1) transport, vacuolar membrane-ER membrane
   phosphatidylethanolamine (1-16:0, 2-16:1) (s_3166) <-> phosphatidylethanolamine (1-16:0, 2-16:1) (s_3181)  (cytoplasm)

26. phosphatidylethanolamine (1-16:1, 2-16:1) transport, vacuolar membrane-ER membrane
   phosphatidylethanolamine (1-16:1, 2-16:1) (s_3168) <-> phosphatidylethanolamine (1-16:1, 2-16:1) (s_3185)  (cytoplasm)

27. phosphatidylethanolamine (1-18:0, 2-16:1) transport, vacuolar membrane-ER membrane
   phosphatidylethanolamine (1-18:0, 2-16:1) (s_3170) <-> phosphatidylethanolamine (1-18:0, 2-16:1) (s_3187)  (cytoplasm)

28. phosphatidylethanolamine (1-18:1, 2-16:1) transport, vacuolar membrane-ER membrane
   phosphatidylethanolamine (1-18:1, 2-16:1) (s_3172) <-> phosphatidylethanolamine (1-18:1, 2-16:1) (s_3189)  (cytoplasm)

29. phosphatidylethanolamine (1-16:0, 2-18:1) transport, vacuolar membrane-ER membrane
   phosphatidylethanolamine (1-16:0, 2-18:1) (s_3174) <-> phosphatidylethanolamine (1-16:0, 2-18:1) (s_3191)  (cytoplasm)

30. phosphatidylethanolamine (1-16:1, 2-18:1) transport, vacuolar membrane-ER membrane
   phosphatidylethanolamine (1-16:1, 2-18:1) (s_3176) <-> phosphatidylethanolamine (1-16:1, 2-18:1) (s_3193)  (cytoplasm)

31. phosphatidylethanolamine (1-18:0, 2-18:1) transport, vacuolar membrane-ER membrane
   phosphatidylethanolamine (1-18:0, 2-18:1) (s_3178) <-> phosphatidylethanolamine (1-18:0, 2-18:1) (s_3195)  (cytoplasm)

32. phosphatidylethanolamine (1-18:1, 2-18:1) transport, vacuolar membrane-ER membrane
   phosphatidylethanolamine (1-18:1, 2-18:1) (s_3180) <-> phosphatidylethanolamine (1-18:1, 2-18:1) (s_3197)  (cytoplasm)

33. 1-phosphatidyl-1D-myo-inositol 3-phosphate (1-16:0, 2-16:1) transport, vacuolar membrane-ER membrane
   1-phosphatidyl-1D-myo-inositol 3-phosphate (1-16:0, 2-16:1) (s_3392) <-> 1-phosphatidyl-1D-myo-inositol 3-phosphate (1-16:0, 2-16:1) (s_3560)  (cytoplasm)

34. 1-phosphatidyl-1D-myo-inositol 3-phosphate (1-16:1, 2-16:1) transport, vacuolar membrane-ER membrane
   1-phosphatidyl-1D-myo-inositol 3-phosphate (1-16:1, 2-16:1) (s_3393) <-> 1-phosphatidyl-1D-myo-inositol 3-phosphate (1-16:1, 2-16:1) (s_3561)  (cytoplasm)

35. 1-phosphatidyl-1D-myo-inositol 3-phosphate (1-18:0, 2-16:1) transport, vacuolar membrane-ER membrane
   1-phosphatidyl-1D-myo-inositol 3-phosphate (1-18:0, 2-16:1) (s_3394) <-> 1-phosphatidyl-1D-myo-inositol 3-phosphate (1-18:0, 2-16:1) (s_3562)  (cytoplasm)

36. 1-phosphatidyl-1D-myo-inositol 3-phosphate (1-18:1, 2-16:1) transport, vacuolar membrane-ER membrane
   1-phosphatidyl-1D-myo-inositol 3-phosphate (1-18:1, 2-16:1) (s_3395) <-> 1-phosphatidyl-1D-myo-inositol 3-phosphate (1-18:1, 2-16:1) (s_3563)  (cytoplasm)

37. 1-phosphatidyl-1D-myo-inositol 3-phosphate (1-16:0, 2-18:1) transport, vacuolar membrane-ER membrane
   1-phosphatidyl-1D-myo-inositol 3-phosphate (1-16:0, 2-18:1) (s_3396) <-> 1-phosphatidyl-1D-myo-inositol 3-phosphate (1-16:0, 2-18:1) (s_3564)  (cytoplasm)

38. 1-phosphatidyl-1D-myo-inositol 3-phosphate (1-16:1, 2-18:1) transport, vacuolar membrane-ER membrane
   1-phosphatidyl-1D-myo-inositol 3-phosphate (1-16:1, 2-18:1) (s_3397) <-> 1-phosphatidyl-1D-myo-inositol 3-phosphate (1-16:1, 2-18:1) (s_3565)  (cytoplasm)

39. 1-phosphatidyl-1D-myo-inositol 3-phosphate (1-18:0, 2-18:1) transport, vacuolar membrane-ER membrane
   1-phosphatidyl-1D-myo-inositol 3-phosphate (1-18:0, 2-18:1) (s_3398) <-> 1-phosphatidyl-1D-myo-inositol 3-phosphate (1-18:0, 2-18:1) (s_3566)  (cytoplasm)

40. 1-phosphatidyl-1D-myo-inositol 3-phosphate (1-18:1, 2-18:1) transport, vacuolar membrane-ER membrane
   1-phosphatidyl-1D-myo-inositol 3-phosphate (1-18:1, 2-18:1) (s_3399) <-> 1-phosphatidyl-1D-myo-inositol 3-phosphate (1-18:1, 2-18:1) (s_3567)  (cytoplasm)